Path2Models BMID000000141831: genome-scale metabolic model of Saccharophagus degradans (strain 2-40 / ATCC 43961 / DSM 17024)
Generated automatically from KEGG and MetaCyc with the SuBliMinaL Toolbox for the Path2Models project (PMID 24180668). The file also holds 1941 placeholder transport steps without genes, one for each metabolite, which are not listed.

The model has 1884 reactions, 3819 metabolites and 1555 genes. Metabolites by compartment: intracellular 1893, extracellular 1893, biomass 33.
The model assigns no subsystems; reactions are grouped by the KEGG pathway of their KEGG reaction, so a group may be only a fragment of its pathway. Arrows are two-way because the pipeline did not curate directions.

Subsystems (reactions, genes):
- Reactions with no subsystem: 799, 547
- Purine metabolism: 79, 131
- Pyrimidine metabolism: 56, 64
- Arginine and proline metabolism: 48, 82
- Glycolysis / Gluconeogenesis: 40, 59
- Pyruvate metabolism: 39, 56
- Amino sugar and nucleotide sugar metabolism: 38, 62
- Fatty acid degradation: 34, 11
- Porphyrin and chlorophyll metabolism: 34, 47
- Fatty acid biosynthesis: 33, 15
- Cysteine and methionine metabolism: 32, 42
- Glycine, serine and threonine metabolism: 29, 57
- Starch and sucrose metabolism: 29, 47
- Phenylalanine, tyrosine and tryptophan biosynthesis: 28, 37
- Alanine, aspartate and glutamate metabolism: 27, 49
- Folate biosynthesis: 27, 28
- Citrate cycle (TCA cycle): 26, 35
- Carbon fixation pathways in prokaryotes: 26, 45
- One carbon pool by folate: 26, 23
- Aminoacyl-tRNA biosynthesis: 26, 57
- Fatty acid elongation: 25, 11
- Galactose metabolism: 24, 21
- Butanoate metabolism: 24, 27
- Valine, leucine and isoleucine biosynthesis: 24, 30
- Methane metabolism: 23, 46
- Ubiquinone and other terpenoid-quinone biosynthesis: 22, 17
- Nicotinate and nicotinamide metabolism: 22, 29
- Pentose phosphate pathway: 21, 48
- Valine, leucine and isoleucine degradation: 21, 18
- Glyoxylate and dicarboxylate metabolism: 21, 36
- Nitrogen metabolism: 21, 32
- Vitamin B6 metabolism: 21, 13
- Glutathione metabolism: 20, 34
- Pantothenate and CoA biosynthesis: 20, 32
- Carbon fixation in photosynthetic organisms: 19, 36
- Fructose and mannose metabolism: 19, 38
- Pentose and glucuronate interconversions: 19, 29
- Terpenoid backbone biosynthesis: 18, 24
- Lysine biosynthesis: 17, 32
- Glycerophospholipid metabolism: 17, 26
- Phenylalanine metabolism: 16, 13
- Biotin metabolism: 15, 13
- Peptidoglycan biosynthesis: 14, 24
- Lipopolysaccharide biosynthesis: 14, 23
- Propanoate metabolism: 12, 17
- Biosynthesis of unsaturated fatty acids: 12, 11
- Lysine degradation: 12, 7
- Tryptophan metabolism: 12, 8
- Sulfur metabolism: 12, 19
- Thiamine metabolism: 12, 17
- Tyrosine metabolism: 11, 8
- Cyanoamino acid metabolism: 11, 18
- Riboflavin metabolism: 11, 16
- Histidine metabolism: 10, 20
- alpha-Linolenic acid metabolism: 9, 4
- Glycerolipid metabolism: 8, 9
- Selenocompound metabolism: 8, 11
- Benzoate degradation: 7, 5
- D-Glutamine and D-glutamate metabolism: 7, 22
- beta-Alanine metabolism: 6, 8
- Chlorocyclohexane and chlorobenzene degradation: 6, 1
- Streptomycin biosynthesis: 6, 11
- Steroid degradation: 6, 1
- Inositol phosphate metabolism: 5, 10
- Taurine and hypotaurine metabolism: 5, 7
- Geraniol degradation: 5, 3
- C5-Branched dibasic acid metabolism: 5, 10
- Sphingolipid metabolism: 5, 4
- Phenylpropanoid biosynthesis: 5, 7
- Atrazine degradation: 4, 13
- Lipoic acid metabolism: 4, 2
- Ascorbate and aldarate metabolism: 3, 4
- Aminobenzoate degradation: 3, 4
- Biosynthesis of siderophore group nonribosomal peptides: 3, 7
- Glucosinolate biosynthesis: 3, 8
- Isoquinoline alkaloid biosynthesis: 3, 3
- Polyketide sugar unit biosynthesis: 3, 7
- Arachidonic acid metabolism: 3, 4
- Toluene degradation: 3, 2
- Retinol metabolism: 3, 3
- Glycosaminoglycan degradation: 3, 3
- Styrene degradation: 3, 1
- Xylene degradation: 3, 1
- Synthesis and degradation of ketone bodies: 2, 4
- Novobiocin biosynthesis: 2, 3
- Tropane, piperidine and pyridine alkaloid biosynthesis: 2, 3
- Fluorobenzoate degradation: 2, 1
- D-Alanine metabolism: 2, 5
- Chloroalkane and chloroalkene degradation: 2, 1
- Naphthalene degradation: 2, 1
- Limonene and pinene degradation: 2, 1
- Caprolactam degradation: 2, 2
- Glycosphingolipid biosynthesis - ganglio series: 2, 2
- Dioxin degradation: 2, 1
- Benzoxazinoid biosynthesis: 1, 3
- Butirosin and neomycin biosynthesis: 1, 1
- Biosynthesis of vancomycin group antibiotics: 1, 3
- Tetracycline biosynthesis: 1, 4
- Aflatoxin biosynthesis: 1, 4
- Zeatin biosynthesis: 1, 1
- Biosynthesis of ansamycins: 1, 1
- Phosphonate and phosphinate metabolism: 1, 1
- Ethylbenzene degradation: 1, 1

Biomass reaction BIOMASS_REACTION: glycine + L-tyrosine zwitterion + L-aspartate(1-) + L-lysinium(1+) + L-threonine zwitterion + L-isoleucine zwitterion + L-leucine zwitterion + L-valine zwitterion + L-argininium(1+) + L-asparagine zwitterion + glutamate(1-) + L-glutamine zwitterion + L-proline + L-histidine zwitterion + L-alanine zwitterion + L-serine + L-cysteine zwitterion + L-methionine zwitterion + L-phenylalanine + L-tryptophan zwitterion + AMP + GMP(3-) + CMP + UMP(2-) + dAMP + dGMP(2-) + dCMP(2-) + dTMP + glycogen + ATP => ADP + phosphate + biomass